Inositol phosphate metabolism in Bacillus thuringiensis Bt407
Subsystem of Path2Models BMID000000142354, a genome-scale metabolic model of Bacillus thuringiensis Bt407. It holds 7 reactions and 6 genes.
The model assigns no subsystems; reactions are grouped by the KEGG pathway of their KEGG reaction, so a group may be only a fragment of its pathway. Arrows are two-way because the pipeline did not curate directions.

reaction | equation | compartment | EC | gene rule | PMID
MNXR5115_i: D-glyceraldehyde-3-phosphate aldose-ketose-isomerase | glycerone phosphate <=> D-glyceraldehyde 3-phosphate | intracellular | 5.3.1.1 | BTB_c53280 | -
MNXR3546_i: 1D-myo-Inositol 3-phosphate phosphohydrolase | H2O + 1D-myo-inositol 3-phosphate(2-) <=> myo-inositol + phosphate | intracellular | 3.1.3.25 | BTB_c40910 | -
MNXR3547_i: 1D-myo-Inositol 4-phosphate phosphohydrolase | H2O + 1D-myo-inositol 4-phosphate(2-) <=> myo-inositol + phosphate | intracellular | 3.1.3.25 | BTB_c40910 | -
MNXR3542_i: 1D-myo-Inositol 1-phosphate phosphohydrolase | H2O + 1D-myo-inositol 1-phosphate(2-) <=> myo-inositol + phosphate | intracellular | 3.1.3.25 | BTB_c40910 | -
MNXR15313_i: 1-Phosphatidyl-D-myo-inositol inositolphosphohydrolase | H2O + a 1-phosphatidyl-1D-myo-inositol <=> 1,2-diacyl-sn-glycerol + 1D-myo-inositol 1-phosphate(2-) | intracellular | 3.1.4.3, 4.6.1.13 | BTB_c06910 or BTB_c35790 or BTB_c38340 | -
MNXR3607_i: 3-Oxopropanoate:NAD+ oxidoreductase (decarboxylating, CoA-acetylating) | CoA + 3-oxopropanoate + NAD(+) <=> NADH(2-) + CO(2) + acetyl-CoA(4-) | intracellular | 1.2.1.-, 1.2.1.18, 1.2.1.27 | BTB_c23730 | -
MNXR5704_i: 3-Oxopropanoate:NADP+ oxidoreductase (decarboxylating, CoA-acetylating) | CO(2) + acetyl-CoA(4-) + NADPH <=> CoA + 3-oxopropanoate + NADP(+) | intracellular | 1.2.1.-, 1.2.1.18 | BTB_c23730 | -